bin13.mdl (vicru93/Community-scale-metabolic-modelling-in-AD): Propanoate metabolism
Organism: an organism or community that the file does not name
5 reactions and 16 genes.
The model file names no subsystems; reactions are grouped by the subsystem or pathway that their identifiers have in BiGG, VMH, KEGG or MetaCyc, so a group may be only a fragment of its pathway.

1. Propionyladenylate:CoA propionyltransferase, EC 6.2.1.1, 6.2.1.17
   CoA + Propionyladenylate → AMP + H+ + Propionyl-CoA  (cytosol)
   Genes: bin13.fa_assembly.RAST.CDS.2951_mRNA and bin13.fa_assembly.RAST.CDS.2951

2. propanoyl-CoA:phosphate propanoyltransferase, EC 2.3.1.-, 2.3.1.222, 2.3.1.8
   Phosphate + Propionyl-CoA ⇌ CoA + Propionyl phosphate  (cytosol)
   Genes: bin13.fa_assembly.RAST.CDS.2252_mRNA and bin13.fa_assembly.RAST.CDS.2252

3. Propanoate:CoA ligase (ADP-forming), EC 6.2.1.13
   ATP + CoA + Propionate → ADP + Phosphate + Propionyl-CoA  (cytosol)
   Genes: bin13.fa_assembly.RAST.CDS.1039_mRNA and bin13.fa_assembly.RAST.CDS.1039

4. Propane-1,3-diol:NAD+ 1-oxidoreductase, EC 1.1.1.1, 1.1.1.202
   NADH + H+ + Propanal ⇌ NAD + Optal  (cytosol)
   Genes: bin13.fa_assembly.RAST.CDS.1537_mRNA and bin13.fa_assembly.RAST.CDS.1537

5. 2-oxobutanoate:ferredoxin 2-oxidoreductase (CoA-propanoylating), EC 1.2.7.1, 1.2.7.2
   CoA + 2-Oxobutyrate + 2 Oxidizedferredoxin → CO2 + H+ + Propionyl-CoA + 2 Reducedferredoxin  (cytosol)
   Genes: bin13.fa_assembly.RAST.CDS.2391 and bin13.fa_assembly.RAST.CDS.2390_mRNA and bin13.fa_assembly.RAST.CDS.2392 and bin13.fa_assembly.RAST.CDS.2393_mRNA and bin13.fa_assembly.RAST.CDS.2391_mRNA and bin13.fa_assembly.RAST.CDS.2392_mRNA and bin13.fa_assembly.RAST.CDS.2393 and bin13.fa_assembly.RAST.CDS.2390